Cardiolipin Biosynthesis CL(20:2(11Z,14Z)/16:1(9Z)/18:2(9Z,12Z)/18:2(9Z,12Z)) (SMP0220881)

Organism: Homo sapiens
Category: Metabolite Pathway / Metabolic

Summary:
Cardiolipin (CL) is an important component of the inner mitochondrial membrane where it constitutes about 20% of the total lipid composition. It is essential for the optimal function of numerous enzymes that are involved in mitochondrial energy metabolism (Wikipedia). Cardiolipin biosynthesis occurs mainly in the mitochondria, but there also exists an alternative synthesis route for CDP-diacylglycerol that takes place in the endoplasmic reticulum. This second route may supplement this pathway. All membrane-localized enzymes are coloured dark green in the image. First, dihydroxyacetone phosphate (or glycerone phosphate) from glycolysis is used by the cytosolic enzyme glycerol-3-phosphate dehydrogenase [NAD(+)] to synthesize sn-glycerol 3-phosphate. Second, the mitochondrial outer membrane enzyme glycerol-3-phosphate acyltransferase esterifies an acyl-group to the sn-1 position of sn-glycerol 3-phosphate to form 1-acyl-sn-glycerol 3-phosphate (lysophosphatidic acid or LPA). Third, the enzyme 1-acyl-sn-glycerol-3-phosphate acyltransferase converts LPA into phosphatidic acid (PA or 1,2-diacyl-sn-glycerol 3-phosphate) by esterifying an acyl-group to the sn-2 position of the glycerol backbone. PA is then transferred to the inner mitochondrial membrane to continue cardiolipin synthesis. Fourth, magnesium-dependent phosphatidate cytidylyltransferase catalyzes the conversion of PA into CDP-diacylglycerol. Fifth, CDP-diacylglycerol--glycerol-3-phosphate 3-phosphatidyltransferase synthesizes phosphatidylglycerophosphate (PGP). Sixth, phosphatidylglycerophosphatase and protein-tyrosine phosphatase dephosphorylates PGP to form phosphatidylglycerol (PG). Last, cardiolipin synthase catalyzes the synthesis of cardiolipin by transferring a phosphatidyl group from a second CDP-diacylglycerol to PG. It requires a divalent metal cation cofactor.

Proteins:
Glycerol-3-phosphate dehydrogenase [NAD(+)], cytoplasmic (GPD1, P21695); 1-Acyl-sn-glycerol-3-phosphate acyltransferase epsilon (AGPAT5, Q9NUQ2); Phosphatidate cytidylyltransferase 2 (CDS2, O95674); CDP-diacylglycerol--glycerol-3-phosphate 3-phosphatidyltransferase, mitochondrial (PGS1, Q32NB8); Phosphatidylglycerophosphatase and protein-tyrosine phosphatase 1 (PTPMT1, Q8WUK0); Cardiolipin synthase (CRLS1, Q9UJA2); Glycerol-3-phosphate acyltransferase

Genes in the diagram:
GPAM

Metabolites:
CDP-DG(18:2(9Z,12Z)/18:2(9Z,12Z)); Coenzyme A; Cytidine monophosphate; Cytidine triphosphate; Dihydroxyacetone phosphate; Eicosadienoyl-CoA; Glycerol 3-phosphate; Hydrogen Ion; LysoPA(20:2(11Z,14Z)/0:0); NAD; NADH; PA(20:2(11Z,14Z)/16:1(9Z)); Palmitoleyl-CoA; PG(16:0/16:0); Phosphate; Pyrophosphate; Water

Reactions among these elements:
1. Dihydroxyacetone phosphate + NADH => Glycerol 3-phosphate + NAD; catalysed by Glycerol-3-phosphate dehydrogenase [NAD(+)], cytoplasmic (GPD1)
2. Eicosadienoyl-CoA + Glycerol 3-phosphate => Coenzyme A + LysoPA(20:2(11Z,14Z)/0:0); catalysed by Glycerol-3-phosphate acyltransferase (GPAM)

References:
PMID 16678169, PMID 21173190, PMID 22409430, PMID 18238778, PMID 16460752, PMID 24549054, PMID 7772607, PMID 14702039, PMID 17974005